Phenylalanine metabolism in Bacillus mycoides DSM 2048
Subsystem of AGORA 1.03 Bacillus mycoides DSM 2048, a genome-scale metabolic model of Bacillus mycoides DSM 2048. It holds 13 reactions and 28 genes.

1. L-Arogenate hydro-lyase, EC 4.2.1.51, 4.2.1.91
   L-Arogenate + H+ → CO2 + H2O + L-phenylalanine  (cytosol)
   Genes: g.2087.peg.213 or g.2087.peg.166

2. Phenylalanine Transaminase, EC 2.6.1.1, 2.6.1.5, 2.6.1.57
   2-Oxoglutarate + L-phenylalanine ⇌ L-glutamate(1-) + keto-phenylpyruvate  (cytosol)
   Genes: 526997.3.peg.1822 or 526997.3.peg.3202

3. Phenylpyruvate:Oxygen Oxidoreductase (Hydroxylating, Decarboxylating), EC 1.13.11.27
   O2 + keto-phenylpyruvate → 2-Hydroxyphenylacetate + CO2  (cytosol)
   Genes: g.2087.peg.3183 or g.2087.peg.3183

4. 3-deoxy-D-arabino-heptulosonate 7-phosphate synthetase, EC 2.5.1.54
   D-Erythrose 4-phosphate + H2O + Phosphoenolpyruvate → 2-Dehydro-3-deoxy-D-arabino-heptonate 7-phosphate + phosphate  (cytosol)
   Genes: (g.2087.peg.4821 or g.2087.peg.2465) and unknown genes

5. 3-dehydroquinate synthase, EC 4.2.3.4
   2-Dehydro-3-deoxy-D-arabino-heptonate 7-phosphate → 3-Dehydroquinate + phosphate  (cytosol)
   Genes: g.2087.peg.414

6. 3-dehydroquinate dehydratase, irreversible, EC 4.2.1.10
   3-Dehydroquinate → 3-Dehydroshikimate + H2O  (cytosol)
   Genes: g.2087.peg.3050

7. shikimate dehydrogenase, EC 1.1.1.25, 1.1.1.282
   3-Dehydroshikimate + H+ + NADPH ⇌ NADP+ + Shikimate  (cytosol)
   Genes: g.2087.peg.4486

8. shikimate kinase, EC 2.7.1.71
   ATP + Shikimate → ADP + H+ + Shikimate 5-phosphate  (cytosol)
   Genes: 526997.3.peg.4489

9. 3-phosphoshikimate 1-carboxyvinyltransferase, EC 2.5.1.19
   Phosphoenolpyruvate + Shikimate 5-phosphate ⇌ 5-O-(1-Carboxyvinyl)-3-phosphoshikimate + phosphate  (cytosol)
   Genes: 526997.3.peg.1824 or 526997.3.peg.3204

10. chorismate synthase, EC 4.2.3.5
   5-O-(1-Carboxyvinyl)-3-phosphoshikimate → chorismate + phosphate  (cytosol)
   Genes: 526997.3.peg.1820 or 526997.3.peg.3201

11. chorismate mutase, EC 5.4.99.5
   chorismate → Prephenate  (cytosol)
   Genes: 526997.3.peg.3200 or 526997.3.peg.4958

12. L-arogenate:2-oxoglutarate aminotransferase
   L-Arogenate + Oxaloacetate ⇌ L-aspartate(1-) + Prephenate  (cytosol)
   Genes: 526997.3.peg.1822 or 526997.3.peg.1850 or 526997.3.peg.2221 or 526997.3.peg.2825 or 526997.3.peg.2836 or 526997.3.peg.2862 or 526997.3.peg.2916 or 526997.3.peg.3202 or 526997.3.peg.3311 or 526997.3.peg.4139 or 526997.3.peg.5170 or 526997.3.peg.5175

13. prephenate dehydratase, EC 4.2.1.51, 4.2.1.91
   H+ + Prephenate → CO2 + H2O + keto-phenylpyruvate  (cytosol)
   Genes: 526997.3.peg.4776

Genes: g.2087.peg.213, g.2087.peg.166, 526997.3.peg.3200, 526997.3.peg.4958, 526997.3.peg.1820, 526997.3.peg.3201, g.2087.peg.4821, g.2087.peg.2465, g.2087.peg.414, g.2087.peg.3050, 526997.3.peg.1822, 526997.3.peg.1850, 526997.3.peg.2221, 526997.3.peg.2825, 526997.3.peg.2836, 526997.3.peg.2862, 526997.3.peg.2916, 526997.3.peg.3202, 526997.3.peg.3311, 526997.3.peg.4139, 526997.3.peg.5170, 526997.3.peg.5175, 526997.3.peg.4776, g.2087.peg.3183, 526997.3.peg.1824, 526997.3.peg.3204, g.2087.peg.4486, 526997.3.peg.4489